ROS detoxification in Escherichia coli DEC6D
Subsystem of AGORA2 Escherichia coli DEC6D, a genome-scale metabolic model of Escherichia coli DEC6D, version 2.01. It holds 3 reactions and 8 genes.

1. Superoxide Dismutase, EC 1.15.1.1
   2 H+ + 2 superoxide -> Hydrogen peroxide + O2  (cytosol)
   Genes: BC03_RS02255 or (BC03_RS13470 or WP_000007283.1) or BC03_RS13515 or WP_000122641.1
   KEGG R00275; MetaNetX MNXR104498

2. hydrogen peroxide reductase (thioredoxin), EC 1.11.1.7
   Hydrogen peroxide + Reduced thioredoxin -> 2 H2O + Oxidized thioredoxin  (cytosol)
   Genes: BC03_RS02895
   MetaNetX MNXR84323

3. Hydrogen-Peroxide:Hydrogen-Peroxide Oxidoreductase Ec:1.11.1.6
   2 Hydrogen peroxide -> 2 H2O + O2  (cytosol)
   Genes: (BC03_RS13105 or BC03_RS02090) or (BC03_RS02090 or BC03_RS13105)
   MetaNetX MNXR1045